Pathway: Metabolic pathways - Pseudonocardia autotrophica (part 2 of 9)
KEGG pathway paut01100
Organism: Pseudonocardia autotrophica (Prokaryotes > Bacteria > Actinomycetota > Pseudonocardia)
Projected from a reference pathway through KEGG orthologs, so not all of it need apply to this organism.

Methionine biosynthesis, aspartate => homoserine => methionine (module M00017, complete in this genome)
(6) From the product of step 3: L-Homoserine <=> O-Phospho-L-homoserine. ATP + L-Homoserine <=> ADP + O-Phospho-L-homoserine (R01771, EC 2.7.1.39). Catalysed by homoserine kinase: thrB (Pdca_55190).
(7) O-Phospho-L-homoserine <=> L-Cystathionine. Reaction R13363. No gene is listed for this step.
(8) L-Cystathionine <=> L-Homocysteine. L-Cystathionine + H2O <=> L-Homocysteine + Ammonia + Pyruvate (R01286, EC 4.4.1.13). Catalysed by cysteine-S-conjugate beta-lyase: Pdca_57100.
(9) L-Homocysteine <=> L-Methionine. 5-Methyltetrahydrofolate + L-Homocysteine <=> Tetrahydrofolate + L-Methionine (R00946, EC 2.1.1.13). Catalysed by 5-methyltetrahydrofolate--homocysteine methyltransferase: metH (Pdca_33370); methionine synthase / methylenetetrahydrofolate reductase (NADH): metF-2 (Pdca_65210). Alternatively: 5-Methyltetrahydropteroyltri-L-glutamate + L-Homocysteine <=> Tetrahydropteroyltri-L-glutamate + L-Methionine (R04405, EC 2.1.1.14). Catalysed by 5-methyltetrahydropteroyltriglutamate--homocysteine methyltransferase: metE_2 (Pdca_45780), Pdca_49070, metE_3 (Pdca_62030), Pdca_65160, Pdca_65530.

Gluconeogenesis, oxaloacetate => fructose-6P (module M00003, complete in this genome)
(1) Oxaloacetate <=> Phosphoenolpyruvate. GTP + Oxaloacetate <=> GDP + Phosphoenolpyruvate + CO2 (R00431, EC 4.1.1.32). Catalysed by phosphoenolpyruvate carboxykinase (GTP): pckG (Pdca_67540). Alternatively: ITP + Oxaloacetate <=> IDP + Phosphoenolpyruvate + CO2 (R00726, EC 4.1.1.32). Catalysed by phosphoenolpyruvate carboxykinase (GTP): pckG.
(2) Phosphoenolpyruvate <=> 2-Phospho-D-glycerate. Reaction R00658 (eno), as in step 9 of module M00001.
(3) 2-Phospho-D-glycerate <=> 3-Phospho-D-glycerate. Reaction R01518 (gpm_2, Pdca_41900), as in step 8 of module M00001.
(4) 3-Phospho-D-glycerate <=> 3-Phospho-D-glyceroyl phosphate. Reaction R01512 (pgk_1, pgk_2), as in step 2 of module M00165.
(5) 3-Phospho-D-glyceroyl phosphate <=> D-Glyceraldehyde 3-phosphate. Reaction R01061 (Pdca_16070, Pdca_31730), as in step 3 of module M00165.
(6) D-Glyceraldehyde 3-phosphate <=> Glycerone phosphate. Reaction R01015 (tpiA), as in step 4 of module M00165.
(7) Glycerone phosphate + D-Glyceraldehyde 3-phosphate <=> D-Fructose 1,6-bisphosphate. Reaction R01068 (Pdca_16230, Pdca_54580, fbaA), as in step 5 of module M00165.
(8) D-Fructose 1,6-bisphosphate <=> D-Fructose 6-phosphate. Reaction R00762 (fbp, glpX), as in step 6 of module M00165.

C5 isoprenoid biosynthesis, non-mevalonate pathway (module M00096, complete in this genome)
(1) D-Glyceraldehyde 3-phosphate + Pyruvate <=> 1-Deoxy-D-xylulose 5-phosphate. Pyruvate + D-Glyceraldehyde 3-phosphate <=> 1-Deoxy-D-xylulose 5-phosphate + CO2 (R05636, EC 2.2.1.7). Catalysed by 1-deoxy-D-xylulose-5-phosphate synthase: dxs (Pdca_41860).
(2) 1-Deoxy-D-xylulose 5-phosphate <=> 2-C-Methyl-D-erythritol 4-phosphate. 2-C-Methyl-D-erythritol 4-phosphate + NADP+ <=> 1-Deoxy-D-xylulose 5-phosphate + NADPH + H+ (R05688, EC 1.1.1.267). Catalysed by 1-deoxy-D-xylulose-5-phosphate reductoisomerase: dxr (Pdca_19120).
(3) 2-C-Methyl-D-erythritol 4-phosphate <=> 4-(Cytidine 5'-diphospho)-2-C-methyl-D-erythritol. 2-C-Methyl-D-erythritol 4-phosphate + CTP <=> 4-(Cytidine 5'-diphospho)-2-C-methyl-D-erythritol + Diphosphate (R05633, EC 2.7.7.60). Catalysed by 2-C-methyl-D-erythritol 4-phosphate cytidylyltransferase: ispD (Pdca_63510), Pdca_67310.
(4) 4-(Cytidine 5'-diphospho)-2-C-methyl-D-erythritol <=> 2-Phospho-4-(cytidine 5'-diphospho)-2-C-methyl-D-erythritol. 4-(Cytidine 5'-diphospho)-2-C-methyl-D-erythritol + ATP <=> 2-Phospho-4-(cytidine 5'-diphospho)-2-C-methyl-D-erythritol + ADP (R05634, EC 2.7.1.148). Catalysed by 4-diphosphocytidyl-2-C-methyl-D-erythritol kinase: ispE (Pdca_09450).
(5) 2-Phospho-4-(cytidine 5'-diphospho)-2-C-methyl-D-erythritol <=> 2-C-Methyl-D-erythritol 2,4-cyclodiphosphate. 2-Phospho-4-(cytidine 5'-diphospho)-2-C-methyl-D-erythritol <=> 2-C-Methyl-D-erythritol 2,4-cyclodiphosphate + CMP (R05637, EC 4.6.1.12). Catalysed by 2-C-methyl-D-erythritol 2,4-cyclodiphosphate synthase: ispF (Pdca_63500).
(6) 2-C-Methyl-D-erythritol 2,4-cyclodiphosphate <=> 1-Hydroxy-2-methyl-2-butenyl 4-diphosphate. 2-C-Methyl-D-erythritol 2,4-cyclodiphosphate + 2 Reduced ferredoxin <=> 1-Hydroxy-2-methyl-2-butenyl 4-diphosphate + H2O + 2 Oxidized ferredoxin (R08689, EC 1.17.7.1). Catalysed by (E)-4-hydroxy-3-methylbut-2-enyl-diphosphate synthase: gcpE (Pdca_19150). Alternatively: 1-Hydroxy-2-methyl-2-butenyl 4-diphosphate + H2O + Oxidized flavodoxin <=> 2-C-Methyl-D-erythritol 2,4-cyclodiphosphate + Reduced flavodoxin (R10859, EC 1.17.7.3). Catalysed by (E)-4-hydroxy-3-methylbut-2-enyl-diphosphate synthase: gcpE.
(7) 1-Hydroxy-2-methyl-2-butenyl 4-diphosphate <=> Isopentenyl diphosphate. 1-Hydroxy-2-methyl-2-butenyl 4-diphosphate + 2 Reduced ferredoxin + 2 H+ <=> Isopentenyl diphosphate + 2 Oxidized ferredoxin + H2O (R05884, EC 1.17.7.4). Catalysed by 4-hydroxy-3-methylbut-2-en-1-yl diphosphate reductase: ispH (Pdca_10740).
(8) Isopentenyl diphosphate <=> Dimethylallyl diphosphate (R01123, EC 5.3.3.2). Catalysed by isopentenyl-diphosphate Delta-isomerase: idi (Pdca_17610).

Heme biosynthesis, bacteria, glutamyl-tRNA => coproporphyrin III => heme (module M00926, complete in this genome)
(1) L-Glutamyl-tRNA(Glu) <=> (S)-4-Amino-5-oxopentanoate. L-Glutamyl-tRNA(Glu) + NADPH + H+ <=> (S)-4-Amino-5-oxopentanoate + tRNA(Glu) + NADP+ (R04109, EC 1.2.1.70). Catalysed by glutamyl-tRNA reductase: hemA (Pdca_60560).
(2) (S)-4-Amino-5-oxopentanoate <=> 5-Aminolevulinate. 5-Aminolevulinate <=> (S)-4-Amino-5-oxopentanoate (R02272, EC 5.4.3.8). Catalysed by glutamate-1-semialdehyde 2,1-aminomutase: Pdca_21490, hemL_1 (Pdca_30910), atrB (Pdca_53250), hemL_2 (Pdca_60490).
(3) 5-Aminolevulinate <=> Porphobilinogen. 2 5-Aminolevulinate <=> Porphobilinogen + 2 H2O (R00036, EC 4.2.1.24). Catalysed by porphobilinogen synthase: hemB (Pdca_60510).
(4) Porphobilinogen <=> Hydroxymethylbilane. 4 Porphobilinogen + H2O <=> Hydroxymethylbilane + 4 Ammonia (R00084, EC 2.5.1.61). Catalysed by hydroxymethylbilane synthase: hemC (Pdca_60550).
(5) Hydroxymethylbilane <=> Uroporphyrinogen III. Hydroxymethylbilane <=> Uroporphyrinogen III + H2O (R03165, EC 4.2.1.75). Catalysed by uroporphyrinogen-III synthase: Pdca_11990; uroporphyrinogen III methyltransferase / synthase: hemD (Pdca_60540).
(6) Uroporphyrinogen III <=> Coproporphyrinogen III. Uroporphyrinogen III <=> Coproporphyrinogen III + 4 CO2 (R03197, EC 4.1.1.37). Catalysed by uroporphyrinogen decarboxylase: hemE (Pdca_41800).
(7) Coproporphyrinogen III <=> Coproporphyrin III. Coproporphyrinogen III + 3 Oxygen <=> Coproporphyrin III + 3 Hydrogen peroxide (R04178, EC 1.3.3.15). Catalysed by protoporphyrinogen/coproporphyrinogen III oxidase: hemY (Pdca_41790).
(8) Coproporphyrin III <=> Fe-coproporphyrin III. Fe-coproporphyrin III + 2 H+ <=> Coproporphyrin III + Fe2+ (R11329, EC 4.99.1.9). Catalysed by protoporphyrin/coproporphyrin ferrochelatase: hemH (Pdca_32770).
(9) Fe-coproporphyrin III <=> Heme. Fe-coproporphyrin III + 2 Hydrogen peroxide <=> Heme + 2 CO2 + 4 H2O (R11522, EC 1.3.98.5). Catalysed by hydrogen peroxide-dependent heme synthase: Pdca_41780.

Deoxyribonucleotide biosynthesis, ADP/GDP/CDP/UDP => dATP/dGTP/dCTP/dUTP (module M00053, complete in this genome)
(1) ADP <=> dADP. dADP + Thioredoxin disulfide + H2O <=> Thioredoxin + ADP (R02017, EC 1.17.4.1). Catalysed by ribonucleoside-diphosphate reductase alpha chain: nrdA_1 (Pdca_20480), nrdA_2 (Pdca_61590); ribonucleoside-diphosphate reductase beta chain: Pdca_29080, nrdB (Pdca_61600).
(2) dADP <=> dATP. ATP + dADP <=> ADP + dATP (R01137, EC 2.7.4.6). Catalysed by nucleoside-diphosphate kinase: ndk (Pdca_48400).
(3) New starting compound: GDP <=> dGDP. dGDP + Thioredoxin disulfide + H2O <=> GDP + Thioredoxin (R02019, EC 1.17.4.1). Catalysed by ribonucleoside-diphosphate reductase alpha chain: nrdA_1, nrdA_2; ribonucleoside-diphosphate reductase beta chain: Pdca_29080, nrdB.
(4) dGDP <=> dGTP. ATP + dGDP <=> ADP + dGTP (R01857, EC 2.7.4.6). Catalysed by nucleoside-diphosphate kinase: ndk.
(5) New starting compound: CDP <=> dCDP. dCDP + Thioredoxin disulfide + H2O <=> Thioredoxin + CDP (R02024, EC 1.17.4.1). Catalysed by ribonucleoside-diphosphate reductase alpha chain: nrdA_1, nrdA_2; ribonucleoside-diphosphate reductase beta chain: Pdca_29080, nrdB.
(6) dCDP <=> dCTP. ATP + dCDP <=> ADP + dCTP (R02326, EC 2.7.4.6). Catalysed by nucleoside-diphosphate kinase: ndk.
(7) New starting compound: UDP <=> dUDP. dUDP + Thioredoxin disulfide + H2O <=> Thioredoxin + UDP (R02018, EC 1.17.4.1). Catalysed by ribonucleoside-diphosphate reductase alpha chain: nrdA_1, nrdA_2; ribonucleoside-diphosphate reductase beta chain: Pdca_29080, nrdB.
(8) dUDP <=> dUTP. ATP + dUDP <=> ADP + dUTP (R02331, EC 2.7.4.6). Catalysed by nucleoside-diphosphate kinase: ndk.

Siroheme biosynthesis, glutamyl-tRNA => siroheme (module M00846, complete in this genome)
(1) L-Glutamyl-tRNA(Glu) <=> (S)-4-Amino-5-oxopentanoate. Reaction R04109 (hemA), as in step 1 of module M00926.
(2) (S)-4-Amino-5-oxopentanoate <=> 5-Aminolevulinate. Reaction R02272 (Pdca_21490, hemL_1, atrB, hemL_2), as in step 2 of module M00926.
(3) 5-Aminolevulinate <=> Porphobilinogen. Reaction R00036 (hemB), as in step 3 of module M00926.
(4) Porphobilinogen <=> Hydroxymethylbilane. Reaction R00084 (hemC), as in step 4 of module M00926.
(5) Hydroxymethylbilane <=> Uroporphyrinogen III. Reaction R03165 (Pdca_11990, hemD), as in step 5 of module M00926.
(6) Uroporphyrinogen III <=> Precorrin 2. 2 S-Adenosyl-L-methionine + Uroporphyrinogen III <=> 2 S-Adenosyl-L-homocysteine + Precorrin 2 (R03194, EC 2.1.1.107). Catalysed by uroporphyrin-III C-methyltransferase / precorrin-2 dehydrogenase / sirohydrochlorin ferrochelatase: cysG (Pdca_43700); uroporphyrinogen III methyltransferase / synthase: hemD.
(7) Precorrin 2 <=> Sirohydrochlorin. Precorrin 2 + NAD+ <=> Sirohydrochlorin + NADH + H+ (R03947, EC 1.3.1.76). Catalysed by uroporphyrin-III C-methyltransferase / precorrin-2 dehydrogenase / sirohydrochlorin ferrochelatase: cysG.
(8) Sirohydrochlorin <=> Siroheme. Siroheme + 2 H+ <=> Fe2+ + Sirohydrochlorin (R02864, EC 4.99.1.4). Catalysed by uroporphyrin-III C-methyltransferase / precorrin-2 dehydrogenase / sirohydrochlorin ferrochelatase: cysG.

Trans-cinnamate degradation, trans-cinnamate => acetyl-CoA (module M00545, complete in this genome)
(1) trans-Cinnamate <=> cis-3-(3-Carboxyethenyl)-3,5-cyclohexadiene-1,2-diol. trans-Cinnamate + Oxygen + NADH + H+ <=> cis-3-(3-Carboxyethenyl)-3,5-cyclohexadiene-1,2-diol + NAD+ (R06783, EC 1.14.12.19). Catalysed by 3-phenylpropionate/trans-cinnamate dioxygenase ferredoxin reductase component: hcaD (Pdca_14150), Pdca_38410; 3-phenylpropionate/trans-cinnamate dioxygenase ferredoxin component: hcaC (Pdca_14140).
(2) cis-3-(3-Carboxyethenyl)-3,5-cyclohexadiene-1,2-diol <=> trans-2,3-Dihydroxycinnamate. Reaction R06785. No gene is listed for this step.
(3) From the substrate of step 1: trans-Cinnamate <=> trans-3-Hydroxycinnamate. Reaction R06781. No gene is listed for this step.
(4) trans-3-Hydroxycinnamate <=> trans-2,3-Dihydroxycinnamate. trans-3-Hydroxycinnamate + Oxygen + NADH + H+ <=> trans-2,3-Dihydroxycinnamate + H2O + NAD+ (R06787, EC 1.14.13.127). Catalysed by 3-(3-hydroxy-phenyl)propionate hydroxylase: Pdca_08570, Pdca_49090, Pdca_63050, Pdca_65380.
(5) trans-2,3-Dihydroxycinnamate <=> 2-Hydroxy-6-ketononatrienedioate. trans-2,3-Dihydroxycinnamate + Oxygen <=> 2-Hydroxy-6-ketononatrienedioate (R06788, EC 1.13.11.16). Catalysed by 2,3-dihydroxyphenylpropionate 1,2-dioxygenase: mhpB (Pdca_66950).
(6) 2-Hydroxy-6-ketononatrienedioate <=> 2-Hydroxy-2,4-pentadienoate. 2-Hydroxy-6-ketononatrienedioate + H2O <=> 2-Hydroxy-2,4-pentadienoate + Fumarate (R06789, EC 3.7.1.14). Catalysed by 2-hydroxy-6-oxonona-2,4-dienedioate hydrolase: Pdca_37920, Pdca_66970.
(7) 2-Hydroxy-2,4-pentadienoate <=> 4-Hydroxy-2-oxopentanoate. 2-Hydroxy-2,4-pentadienoate + H2O <=> 4-Hydroxy-2-oxopentanoate (R02601, EC 4.2.1.80). Catalysed by 2-keto-4-pentenoate hydratase: Pdca_38550.
(8) 4-Hydroxy-2-oxopentanoate <=> Acetaldehyde. Acetaldehyde + Pyruvate <=> 4-Hydroxy-2-oxopentanoate (R00750, EC 4.1.3.39). Catalysed by 4-hydroxy 2-oxovalerate aldolase: mhpE (Pdca_38540).
(9) Acetaldehyde <=> Acetyl-CoA. Acetaldehyde + CoA + NAD+ <=> Acetyl-CoA + NADH + H+ (R00228, EC 1.2.1.10). Catalysed by acetaldehyde dehydrogenase (acetylating): Pdca_49400; acetaldehyde dehydrogenase: mhpF (Pdca_38530).

UDP-MurNAc biosynthesis, Fru-6P => UDP-MurNAc (module M00995, complete in this genome)
(1) D-Fructose 6-phosphate <=> D-Glucosamine 6-phosphate. L-Glutamine + D-Fructose 6-phosphate <=> L-Glutamate + D-Glucosamine 6-phosphate (R00768, EC 2.6.1.16). Catalysed by glutamine---fructose-6-phosphate transaminase (isomerizing): glmS_1 (Pdca_22060), glmS_2 (Pdca_57850).
(2) D-Glucosamine 6-phosphate <=> alpha-D-Glucosamine 1-phosphate. alpha-D-Glucosamine 1-phosphate <=> D-Glucosamine 6-phosphate (R02060, EC 5.4.2.10). Catalysed by phosphoglucosamine mutase: glmM (Pdca_57890).
(3) alpha-D-Glucosamine 1-phosphate <=> N-Acetyl-alpha-D-glucosamine 1-phosphate. Acetyl-CoA + alpha-D-Glucosamine 1-phosphate <=> CoA + N-Acetyl-alpha-D-glucosamine 1-phosphate (R05332, EC 2.3.1.157). Catalysed by bifunctional UDP-N-acetylglucosamine pyrophosphorylase / glucosamine-1-phosphate N-acetyltransferase: glmU (Pdca_09770).
(4) N-Acetyl-alpha-D-glucosamine 1-phosphate <=> UDP-N-acetyl-alpha-D-glucosamine. UTP + N-Acetyl-alpha-D-glucosamine 1-phosphate <=> Diphosphate + UDP-N-acetyl-alpha-D-glucosamine (R00416, EC 2.7.7.23). Catalysed by bifunctional UDP-N-acetylglucosamine pyrophosphorylase / glucosamine-1-phosphate N-acetyltransferase: glmU.
(5) UDP-N-acetyl-alpha-D-glucosamine <=> UDP-N-acetyl-3-(1-carboxyvinyl)-D-glucosamine. Phosphoenolpyruvate + UDP-N-acetyl-alpha-D-glucosamine <=> UDP-N-acetyl-3-(1-carboxyvinyl)-D-glucosamine + Orthophosphate (R00660, EC 2.5.1.7). Catalysed by UDP-N-acetylglucosamine 1-carboxyvinyltransferase: murA (Pdca_55000).
(6) UDP-N-acetyl-3-(1-carboxyvinyl)-D-glucosamine <=> UDP-N-acetylmuramate. UDP-N-acetylmuramate + NAD+ <=> UDP-N-acetyl-3-(1-carboxyvinyl)-D-glucosamine + NADH + H+ (R03191, EC 1.3.1.98). Catalysed by UDP-N-acetylmuramate dehydrogenase: murB (Pdca_07170). Alternatively: UDP-N-acetylmuramate + NADP+ <=> UDP-N-acetyl-3-(1-carboxyvinyl)-D-glucosamine + NADPH + H+ (R03192, EC 1.3.1.98). Catalysed by UDP-N-acetylmuramate dehydrogenase: murB.

Methylcitrate cycle (module M00982, complete in this genome)
(1) Oxaloacetate + Propanoyl-CoA <=> 2-Methylcitrate. 2-Methylcitrate + CoA <=> Propanoyl-CoA + Oxaloacetate + H2O (R00931, EC 2.3.3.5). Catalysed by 2-methylcitrate synthase: Pdca_61650.
(2) 2-Methylcitrate <=> 2-Methyl-trans-aconitate. Reaction R11263. No gene is listed for this step.
(3) 2-Methyl-trans-aconitate <=> (Z)-But-2-ene-1,2,3-tricarboxylate. Reaction R11264. No gene is listed for this step.
* Alternative to steps 2-3: 2-Methylcitrate <=> (Z)-But-2-ene-1,2,3-tricarboxylate. 2-Methylcitrate <=> (Z)-But-2-ene-1,2,3-tricarboxylate + H2O (R04424, EC 4.2.1.79). Catalysed by 2-methylcitrate dehydratase: Pdca_61630.
(4) (Z)-But-2-ene-1,2,3-tricarboxylate <=> (2S,3R)-3-Hydroxybutane-1,2,3-tricarboxylate. (2S,3R)-3-Hydroxybutane-1,2,3-tricarboxylate <=> (Z)-But-2-ene-1,2,3-tricarboxylate + H2O (R04425, EC 4.2.1.99). Catalysed by aconitate hydratase A / 2-methylisocitrate dehydratase: acnA.
(5) (2S,3R)-3-Hydroxybutane-1,2,3-tricarboxylate <=> Succinate. (2S,3R)-3-Hydroxybutane-1,2,3-tricarboxylate <=> Pyruvate + Succinate (R00409, EC 4.1.3.30). Catalysed by isocitrate/methylisocitrate lyase: aceA (Pdca_61810); methylisocitrate lyase: prpB (Pdca_61640), Pdca_61790.
(6) Succinate <=> Fumarate. Reaction R02164 (sdhA_1, sdhA_2, Pdca_20080, sdhB, Pdca_20060), as in step 8 of module M00009.
(7) Fumarate <=> (S)-Malate. Reaction R01082 (Pdca_23400, fumC), as in step 9 of module M00009.
(8) (S)-Malate <=> Oxaloacetate. Reaction R00342 (mdh, Pdca_49360), as in step 10 of module M00009.

Glyoxylate cycle (module M00012, complete in this genome)
(1) Acetyl-CoA + Oxaloacetate <=> Citrate. Reaction R00351 (gltA_1, gltA_2, gltA_3, Pdca_61650, prpc), as in step 1 of module M00009.
(2) Citrate <=> cis-Aconitate. Reaction R01325 (acnA), as in step 2 of module M00009.
(3) cis-Aconitate <=> Isocitrate. Reaction R01900 (acnA), as in step 2 of module M00009.
(4) Isocitrate <=> Glyoxylate. Isocitrate <=> Succinate + Glyoxylate (R00479, EC 4.1.3.1). Catalysed by isocitrate/methylisocitrate lyase: aceA.
(5) Acetyl-CoA + Glyoxylate <=> (S)-Malate. (S)-Malate + CoA <=> Acetyl-CoA + H2O + Glyoxylate (R00472, EC 2.3.3.9). Catalysed by malate synthase: glcB (Pdca_18100).
(6) (S)-Malate <=> Oxaloacetate. Reaction R00342 (mdh, Pdca_49360), as in step 10 of module M00009.

Lycopene biosynthesis, geranylgeranyl-PP => lycopene (module M00097, complete in this genome)
(1) Geranylgeranyl diphosphate <=> Prephytoene diphosphate. 2 Geranylgeranyl diphosphate <=> Diphosphate + Prephytoene diphosphate (R02065, EC 2.5.1.32). Catalysed by 15-cis-phytoene synthase: Pdca_43180.
(2) Prephytoene diphosphate <=> 15-cis-Phytoene. Prephytoene diphosphate <=> Diphosphate + 15-cis-Phytoene (R04218, EC 2.5.1.32). Catalysed by 15-cis-phytoene synthase: Pdca_43180.
(3) 15-cis-Phytoene <=> 15,9'-dicis-Phytofluene. Reaction R09653. No gene is listed for this step.
(4) 15,9'-dicis-Phytofluene <=> 9,15,9'-tricis-zeta-Carotene. Reaction R09654. No gene is listed for this step.
(5) 9,15,9'-tricis-zeta-Carotene <=> 9,9'-dicis-zeta-Carotene. Reaction R09655. No gene is listed for this step.
(6) 9,9'-dicis-zeta-Carotene <=> 7,9,9'-tricis-Neurosporene. Reaction R09656. No gene is listed for this step.
(7) 7,9,9'-tricis-Neurosporene <=> 7,9,7',9'-tetracis-Lycopene. Reaction R09658. No gene is listed for this step.
(8) 7,9,7',9'-tetracis-Lycopene <=> Lycopene. Reaction R07512. No gene is listed for this step.
(9) From the product of step 2: 15-cis-Phytoene <=> all-trans-Phytofluene. 15-cis-Phytoene + Acceptor <=> all-trans-Phytofluene + Reduced acceptor (R09692, EC 1.3.99.28, 1.3.99.29, 1.3.99.31). Catalysed by phytoene desaturase: Pdca_43150.
(10) all-trans-Phytofluene <=> all-trans-zeta-Carotene. all-trans-Phytofluene + Acceptor <=> all-trans-zeta-Carotene + Reduced acceptor (R04787, EC 1.3.99.28, 1.3.99.29, 1.3.99.31). Catalysed by phytoene desaturase: Pdca_43150.
(11) all-trans-zeta-Carotene <=> all-trans-Neurosporene. all-trans-zeta-Carotene + Reduced acceptor + Oxygen <=> all-trans-Neurosporene + 2 H2O + Acceptor (R04798, EC 1.3.99.26, 1.3.99.28, 1.3.99.31). Catalysed by phytoene desaturase: Pdca_43150.
(12) all-trans-Neurosporene <=> Lycopene. all-trans-Neurosporene + Reduced acceptor + Oxygen <=> Lycopene + Acceptor + 2 H2O (R04800, EC 1.3.99.26, 1.3.99.31). Catalysed by phytoene desaturase: Pdca_43150.

Pyrimidine deoxyribonucleotide biosynthesis, UDP => dTTP (module M00938, complete in this genome)
(1) UDP <=> dUDP. Reaction R02018 (nrdA_1, nrdA_2, Pdca_29080, nrdB), as in step 7 of module M00053.
(2) dUDP <=> dUTP. Reaction R02331 (ndk), as in step 8 of module M00053.
(3) dUTP <=> dUMP. dUTP + H2O <=> dUMP + Diphosphate (R02100, EC 3.6.1.23). Catalysed by dUTP diphosphatase: dut (Pdca_28670).
(4) dUMP <=> dTMP. 5,10-Methylenetetrahydrofolate + dUMP + NADPH + H+ <=> Tetrahydrofolate + dTMP + NADP+ (R06613, EC 2.1.1.148). Catalysed by thymidylate synthase (FAD): thyX (Pdca_19760).
(5) dTMP <=> dTDP. ATP + dTMP <=> ADP + dTDP (R02094, EC 2.7.4.9). Catalysed by dTMP kinase: tmk_1 (Pdca_56280), tmk_2 (Pdca_65810).
(6) dTDP <=> dTTP. ATP + dTDP <=> ADP + dTTP (R02093, EC 2.7.4.6). Catalysed by nucleoside-diphosphate kinase: ndk.

Adenine ribonucleotide degradation, AMP => Urate (module M00958, complete in this genome)
(1) AMP <=> IMP. Reaction R00181. No gene is listed for this step.
(2) IMP <=> Inosine. IMP + H2O <=> Inosine + Orthophosphate (R01126, EC 3.1.3.5). Catalysed by 5'-nucleotidase: Pdca_14320; 5'-nucleotidase: nagD (Pdca_52480); 5'/3'-nucleotidase: surE (Pdca_63940).
(3) From the substrate of step 1: AMP <=> Adenosine. AMP + H2O <=> Adenosine + Orthophosphate (R00183, EC 3.1.3.5). Catalysed by 5'-nucleotidase: Pdca_14320; 5'-nucleotidase: nagD; 5'/3'-nucleotidase: surE.
(4) Adenosine <=> Inosine. Adenosine + H2O <=> Inosine + Ammonia (R01560, EC 3.5.4.4). Catalysed by adenosine deaminase: add (Pdca_57080); purine-nucleoside/S-methyl-5'-thioadenosine phosphorylase / adenosine deaminase: yfiH (Pdca_42890).
(5) Inosine <=> Hypoxanthine. Inosine + Orthophosphate <=> Hypoxanthine + alpha-D-Ribose 1-phosphate (R01863, EC 2.4.2.1). Catalysed by purine-nucleoside phosphorylase: punA (Pdca_57010); purine-nucleoside/S-methyl-5'-thioadenosine phosphorylase / adenosine deaminase: yfiH.
(6) Hypoxanthine <=> Xanthine. Hypoxanthine + NAD+ + H2O <=> Xanthine + NADH + H+ (R01768, EC 1.17.1.4). Catalysed by xanthine dehydrogenase YagR molybdenum-binding subunit: Pdca_50830, Pdca_67100; xanthine dehydrogenase YagS FAD-binding subunit: Pdca_50840, Pdca_67110; xanthine dehydrogenase YagT iron-sulfur-binding subunit: Pdca_50850.
(7) Xanthine <=> Urate. Xanthine + NAD+ + H2O <=> Urate + NADH + H+ (R02103, EC 1.17.1.4). Catalysed by xanthine dehydrogenase YagR molybdenum-binding subunit: Pdca_50830, Pdca_67100; xanthine dehydrogenase YagS FAD-binding subunit: Pdca_50840, Pdca_67110; xanthine dehydrogenase YagT iron-sulfur-binding subunit: Pdca_50850.

Ornithine-ammonia cycle (module M00978, complete in this genome)
(1) Ammonia <=> L-Glutamine. ATP + L-Glutamate + Ammonia <=> ADP + Orthophosphate + L-Glutamine (R00253, EC 6.3.1.2). Catalysed by glutamine synthetase: glnT_1 (Pdca_09650), glnT_2 (Pdca_09710), glnA2 (Pdca_23490), glnA (Pdca_24500), glnA3-2 (Pdca_33210).
(2) L-Glutamine <=> Carbamoyl phosphate. 2 ATP + L-Glutamine + HCO3- + H2O <=> 2 ADP + Orthophosphate + L-Glutamate + Carbamoyl phosphate (R00575, EC 6.3.5.5). Catalysed by carbamoyl-phosphate synthase large subunit: carB (Pdca_31480), Pdca_53080; carbamoyl-phosphate synthase small subunit: Pdca_31470.
(3) Carbamoyl phosphate <=> L-Citrulline. Carbamoyl phosphate + L-Ornithine <=> Orthophosphate + L-Citrulline (R01398, EC 2.1.3.3). Catalysed by ornithine carbamoyltransferase: argF (Pdca_40780).
(4) L-Citrulline <=> N-(L-Arginino)succinate. ATP + L-Citrulline + L-Aspartate <=> AMP + Diphosphate + N-(L-Arginino)succinate (R01954, EC 6.3.4.5). Catalysed by argininosuccinate synthase: argG (Pdca_40760).
(5) N-(L-Arginino)succinate <=> L-Arginine. N-(L-Arginino)succinate <=> Fumarate + L-Arginine (R01086, EC 4.3.2.1). Catalysed by argininosuccinate lyase: argH_1 (Pdca_40750), argH_2 (Pdca_54780), argH_3 (Pdca_59220).
(6) L-Arginine <=> CO2 + Ammonia. L-Arginine + 2 H2O <=> L-Ornithine + CO2 + 2 Ammonia (R13308, EC 3.5.3.27). Catalysed by arginine dihydrolase: Pdca_60790.

Ornithine biosynthesis, glutamate => ornithine (module M00028, complete in this genome)
(1) L-Glutamate <=> N-Acetyl-L-glutamate. Acetyl-CoA + L-Glutamate <=> CoA + N-Acetyl-L-glutamate (R00259, EC 2.3.1.1). Catalysed by amino-acid N-acetyltransferase: Pdca_19900; glutamate N-acetyltransferase / amino-acid N-acetyltransferase: argJ (Pdca_40810); N-acetylglutamate synthase: Pdca_11250.
(2) N-Acetyl-L-glutamate <=> N-Acetyl-L-glutamate 5-phosphate. ATP + N-Acetyl-L-glutamate <=> ADP + N-Acetyl-L-glutamate 5-phosphate (R02649, EC 2.7.2.8). Catalysed by acetylglutamate kinase: argB (Pdca_40800).
(3) N-Acetyl-L-glutamate 5-phosphate <=> N-Acetyl-L-glutamate 5-semialdehyde. N-Acetyl-L-glutamate 5-semialdehyde + Orthophosphate + NADP+ <=> N-Acetyl-L-glutamate 5-phosphate + NADPH + H+ (R03443, EC 1.2.1.38). Catalysed by N-acetyl-gamma-glutamyl-phosphate reductase: argC (Pdca_40820).
(4) N-Acetyl-L-glutamate 5-semialdehyde <=> N-Acetylornithine. N-Acetylornithine + 2-Oxoglutarate <=> N-Acetyl-L-glutamate 5-semialdehyde + L-Glutamate (R02283, EC 2.6.1.11). Catalysed by acetylornithine/N-succinyldiaminopimelate aminotransferase: argD_1.
(5) N-Acetylornithine <=> L-Ornithine. N-Acetylornithine + L-Glutamate <=> L-Ornithine + N-Acetyl-L-glutamate (R02282, EC 2.3.1.35). Catalysed by glutamate N-acetyltransferase / amino-acid N-acetyltransferase: argJ.

Guanine ribonucleotide biosynthesis, IMP => GDP,GTP (module M00050, complete in this genome)
(1) IMP <=> Xanthosine 5'-phosphate. IMP + NAD+ + H2O <=> Xanthosine 5'-phosphate + NADH + H+ (R01130, EC 1.1.1.205). Catalysed by IMP dehydrogenase: guaB_2 (Pdca_57630), guaB_3 (Pdca_57640).
(2) Xanthosine 5'-phosphate <=> GMP. ATP + Xanthosine 5'-phosphate + Ammonia <=> AMP + Diphosphate + GMP (R01230, EC 6.3.5.2). Catalysed by GMP synthase (glutamine-hydrolysing): guaA (Pdca_57570). Alternatively: ATP + Xanthosine 5'-phosphate + L-Glutamine + H2O <=> AMP + Diphosphate + GMP + L-Glutamate (R01231, EC 6.3.5.2). Catalysed by GMP synthase (glutamine-hydrolysing): guaA.
(3) GMP <=> GDP. ATP + GMP <=> ADP + GDP (R00332, EC 2.7.4.8). Catalysed by guanylate kinase: gmk (Pdca_31510).
(4) GDP <=> GTP. ATP + GDP <=> ADP + GTP (R00330, EC 2.7.4.6). Catalysed by nucleoside-diphosphate kinase: ndk.

Pyrimidine ribonucleotide biosynthesis, UMP => UDP/UTP,CDP/CTP (module M00052, complete in this genome)
(1) UMP <=> UDP. ATP + UMP <=> ADP + UDP (R00158, EC 2.7.4.22). Catalysed by uridylate kinase: pyrH_2 (Pdca_33810).
(2) UDP <=> UTP. ATP + UDP <=> ADP + UTP (R00156, EC 2.7.4.6). Catalysed by nucleoside-diphosphate kinase: ndk.
(3) UTP <=> CTP. ATP + UTP + Ammonia <=> ADP + Orthophosphate + CTP (R00571, EC 6.3.4.2). Catalysed by CTP synthase: pyrG (Pdca_40630). Alternatively: ATP + UTP + L-Glutamine + H2O <=> ADP + Orthophosphate + CTP + L-Glutamate (R00573, EC 6.3.4.2). Catalysed by CTP synthase: pyrG.
(4) CTP <=> CDP. ATP + CDP <=> ADP + CTP (R00570, EC 2.7.4.6). Catalysed by nucleoside-diphosphate kinase: ndk.

Ectoine biosynthesis, aspartate => ectoine (module M00033, complete in this genome)
(1) L-Aspartate <=> 4-Phospho-L-aspartate. Reaction R00480 (lysC), as in step 1 of module M00016.
(2) 4-Phospho-L-aspartate <=> L-Aspartate 4-semialdehyde. Reaction R02291 (asd), as in step 2 of module M00016.
(3) L-Aspartate 4-semialdehyde <=> L-2,4-Diaminobutanoate. L-Glutamate + L-Aspartate 4-semialdehyde <=> 2-Oxoglutarate + L-2,4-Diaminobutanoate (R06977, EC 2.6.1.76). Catalysed by diaminobutyrate-2-oxoglutarate transaminase: ectB (Pdca_62820).
(4) L-2,4-Diaminobutanoate <=> N(gamma)-Acetyldiaminobutyrate. L-2,4-Diaminobutanoate + Acetyl-CoA <=> N(gamma)-Acetyldiaminobutyrate + CoA (R06978, EC 2.3.1.178). Catalysed by L-2,4-diaminobutyric acid acetyltransferase: ectA (Pdca_62830).
(5) N(gamma)-Acetyldiaminobutyrate <=> Ectoine. N(gamma)-Acetyldiaminobutyrate <=> H2O + Ectoine (R06979, EC 4.2.1.108). Catalysed by L-ectoine synthase: ectC (Pdca_62810).

NAD biosynthesis, aspartate => quinolinate => NAD (module M00115, complete in this genome)
(1) L-Aspartate <=> Iminoaspartate. L-Aspartate + Oxygen <=> Iminoaspartate + Hydrogen peroxide (R00481, EC 1.4.3.16). Catalysed by L-aspartate oxidase: nadB (Pdca_42620).
(2) Iminoaspartate <=> Quinolinate. Quinolinate + 2 H2O + Orthophosphate <=> Iminoaspartate + Glycerone phosphate (R04292, EC 2.5.1.72). Catalysed by quinolinate synthase: nadA (Pdca_42630).
(3) Quinolinate <=> Nicotinate D-ribonucleotide. Nicotinate D-ribonucleotide + Diphosphate + CO2 <=> Quinolinate + 5-Phospho-alpha-D-ribose 1-diphosphate (R03348, EC 2.4.2.19). Catalysed by nicotinate-nucleotide pyrophosphorylase (carboxylating): nadC (Pdca_42610).
(4) Nicotinate D-ribonucleotide <=> Deamino-NAD+. ATP + Nicotinate D-ribonucleotide <=> Diphosphate + Deamino-NAD+ (R03005, EC 2.7.7.18). Catalysed by nicotinate-nucleotide adenylyltransferase: nadD (Pdca_47410).
(5) Deamino-NAD+ <=> NAD+. ATP + Deamino-NAD+ + L-Glutamine + H2O <=> AMP + Diphosphate + NAD+ + L-Glutamate (R00257, EC 6.3.5.1). Catalysed by NAD+ synthase (glutamine-hydrolysing): nadE (Pdca_55610).

Pantothenate biosynthesis, valine/L-aspartate => pantothenate (module M00119, complete in this genome)
(1) L-Valine <=> 3-Methyl-2-oxobutanoic acid. Reaction R01214 (Pdca_24680), as in step 5 of module M00019.
(2) 3-Methyl-2-oxobutanoic acid <=> 2-Dehydropantoate. 5,10-Methylenetetrahydrofolate + 3-Methyl-2-oxobutanoic acid + H2O <=> Tetrahydrofolate + 2-Dehydropantoate (R01226, EC 2.1.2.11). Catalysed by 3-methyl-2-oxobutanoate hydroxymethyltransferase: panB (Pdca_23470).
(3) 2-Dehydropantoate <=> (R)-Pantoate. (R)-Pantoate + NADP+ <=> 2-Dehydropantoate + NADPH + H+ (R02472, EC 1.1.1.169). Catalysed by 2-dehydropantoate 2-reductase: Pdca_21550, Pdca_59580, Pdca_67160.
(4) New starting compound: L-Aspartate <=> beta-Alanine. L-Aspartate <=> beta-Alanine + CO2 (R00489, EC 4.1.1.11, 4.1.1.15). Catalysed by aspartate 1-decarboxylase: panD_1 (Pdca_45220), panD_2 (Pdca_55430), panD_3 (Pdca_63730); glutamate decarboxylase: Pdca_32400.
(5) (R)-Pantoate + beta-Alanine <=> Pantothenate. ATP + (R)-Pantoate + beta-Alanine <=> AMP + Diphosphate + Pantothenate (R02473, EC 6.3.2.1). Catalysed by pantoate--beta-alanine ligase: panC (Pdca_63740).

Coenzyme A biosynthesis, pantothenate => CoA (module M00120, complete in this genome)
(1) Pantothenate <=> D-4'-Phosphopantothenate. ATP + Pantothenate <=> ADP + D-4'-Phosphopantothenate (R03018, EC 2.7.1.33). Catalysed by type I pantothenate kinase: coaA (Pdca_34690); type III pantothenate kinase: coaX (Pdca_63720).
(2) D-4'-Phosphopantothenate <=> (R)-4'-Phosphopantothenoyl-L-cysteine. CTP + D-4'-Phosphopantothenate + L-Cysteine <=> CMP + Diphosphate + (R)-4'-Phosphopantothenoyl-L-cysteine (R04231, EC 6.3.2.5). Catalysed by phosphopantothenoylcysteine decarboxylase / phosphopantothenate---cysteine ligase: Pdca_31530.
(3) (R)-4'-Phosphopantothenoyl-L-cysteine <=> Pantetheine 4'-phosphate. (R)-4'-Phosphopantothenoyl-L-cysteine <=> Pantetheine 4'-phosphate + CO2 (R03269, EC 4.1.1.36). Catalysed by phosphopantothenoylcysteine decarboxylase / phosphopantothenate---cysteine ligase: Pdca_31530.
(4) Pantetheine 4'-phosphate <=> Dephospho-CoA. ATP + Pantetheine 4'-phosphate <=> Diphosphate + Dephospho-CoA (R03035, EC 2.7.7.3). Catalysed by pantetheine-phosphate adenylyltransferase: coaD (Pdca_18460).
(5) Dephospho-CoA <=> CoA. ATP + Dephospho-CoA <=> ADP + CoA (R00130, EC 2.7.1.24). Catalysed by dephospho-CoA kinase: coaE (Pdca_28870).

Biotin biosynthesis, pimeloyl-ACP/CoA => biotin (module M00123, complete in this genome)
(1) Pimeloyl-[acyl-carrier protein] <=> 8-Amino-7-oxononanoate. Pimeloyl-[acyl-carrier protein] + L-Alanine <=> 8-Amino-7-oxononanoate + Acyl-carrier protein + CO2 (R10124, EC 2.3.1.47). Catalysed by 8-amino-7-oxononanoate synthase: Pdca_42700.
(2) New starting compound: Pimeloyl-CoA <=> 8-Amino-7-oxononanoate. Pimeloyl-CoA + L-Alanine <=> 8-Amino-7-oxononanoate + CoA + CO2 (R03210, EC 2.3.1.47). Catalysed by 8-amino-7-oxononanoate synthase: Pdca_42700.
(3) 8-Amino-7-oxononanoate <=> 7,8-Diaminononanoate. S-Adenosyl-L-methionine + 8-Amino-7-oxononanoate <=> S-Adenosyl-4-methylthio-2-oxobutanoate + 7,8-Diaminononanoate (R03231, EC 2.6.1.62). Catalysed by adenosylmethionine---8-amino-7-oxononanoate aminotransferase: bioA (Pdca_42730).
(4) 7,8-Diaminononanoate <=> Dethiobiotin. ATP + 7,8-Diaminononanoate + CO2 <=> ADP + Orthophosphate + Dethiobiotin (R03182, EC 6.3.3.3). Catalysed by dethiobiotin synthetase: Pdca_24070, bioD (Pdca_42690).
(5) Dethiobiotin <=> Biotin. Dethiobiotin + Sulfur donor + 2 S-Adenosyl-L-methionine + 2 e- + 2 H+ <=> Biotin + 2 L-Methionine + 2 5'-Deoxyadenosine (R01078, EC 2.8.1.6). Catalysed by biotin synthase: bioB (Pdca_42680).

Betaine biosynthesis, choline => betaine (module M00555, complete in this genome)
(1) Choline <=> Betaine aldehyde. Choline + Acceptor <=> Betaine aldehyde + Reduced acceptor (R01025, EC 1.1.99.1). Catalysed by choline dehydrogenase: betA_1 (Pdca_26940). Alternatively: Choline + Oxygen <=> Betaine aldehyde + Hydrogen peroxide (R01022, EC 1.1.3.17). Catalysed by choline oxidase: Pdca_46070.
(2) Betaine aldehyde <=> Betaine. Betaine aldehyde + NAD+ + H2O <=> Betaine + NADH + 2 H+ (R02565, EC 1.2.1.8). Catalysed by betaine-aldehyde dehydrogenase: betB (Pdca_46080). Alternatively: Betaine aldehyde + NADP+ + H2O <=> Betaine + NADPH + 2 H+ (R02566, EC 1.2.1.8). Catalysed by betaine-aldehyde dehydrogenase: betB. Alternatively: Betaine aldehyde + Oxygen + H2O <=> Betaine + Hydrogen peroxide (R08211, EC 1.1.3.17). Catalysed by choline oxidase: Pdca_46070.
